SRR22360838_bin.1 (ParkinsonLab/Chicken_microbiome): L-asparagine biosynthesis I
Organism: an organism or community that the file does not name
3 reactions and 1 gene.

reaction | equation | compartment | EC | gene rule | PMID
rxn00189_c0: L-Glutamine amidohydrolase | H2O + L-Glutamine → NH3 + L-Glutamate | cytosol | 6.3.5.4 | k141_9199_99_1934 | -
rxn00340_c0: L-Aspartate:ammonia ligase (AMP-forming) | ATP + NH3 + L-Aspartate → 2 H+ + PPi + AMP + L-Asparagine | cytosol | 6.3.5.4 | k141_9199_99_1934 | -
rxn00416_c0: L-aspartate:L-glutamine amido-ligase (AMP-forming) | H2O + ATP + L-Glutamine + L-Aspartate → 2 H+ + PPi + AMP + L-Glutamate + L-Asparagine | cytosol | 6.3.5.4 | k141_9199_99_1934 | -